AGORA2 Bacillus cereus FRI 35: Vitamin A metabolism
Organism: Bacillus cereus FRI 35
4 reactions and 11 genes.

1. Retinol Dehydrogenase (All-Trans) (RDH1), EC 1.1.1.1, 1.1.1.105
   NAD+ + All-trans-Retinol <-> H+ + NADH + All-trans-Retinal  (cytosol)
   Genes: BCK_RS13975 or WP_000645245.1 or WP_000644519.1 or BCK_RS24105 or WP_001158505.1 or WP_000546066.1 or WP_000437341.1 or BCK_RS22185

2. Retinol Isomerase (11-Cis) (RETI1), EC 5.2.1.7
   All-trans-Retinol <-> 11-cis-retinol  (cytosol)
   Genes: WP_001231036.1

3. Long-Chain-Alcohol O-Fatty-Acyltransferase (HMR_6671), EC 2.3.1.75, 2.3.1.76, 2.3.1.135
   Palmitoyl-CoA (n-C16:0CoA) + 11-cis-retinol <-> 11-Cis-Retinyl-Palmitate + CoA  (cytosol)
   Genes: BCK_RS08960 or WP_000067214.1

4. Acyl-CoA:retinol O-acyltransferase (RTNLAT)
   Acyl coenzyme A + All-trans-Retinol <-> Retinyl Ester + CoA + H+  (cytosol)
   Genes: WP_000067214.1 or BCK_RS08960